Transport, periplasmatic in Acinetobacter haemolyticus NIPH 261 (part 2 of 2)
Subsystem of AGORA2 Acinetobacter haemolyticus NIPH 261, a genome-scale metabolic model of Acinetobacter haemolyticus NIPH 261, version 2.01. It holds 292 reactions.

145. hexanesulfonate transport via ABC system, periplasmatic (HEXSabcpp)
   ATP [cytosol] + H2O [cytosol] + hexanesulfonate [periplasm] → ADP [cytosol] + H+ [cytosol] + hexanesulfonate [cytosol] + phosphate [cytosol]

146. Mercury (Hg+2) ABC transporter, periplasmatic (HG2abcpp)
   ATP [cytosol] + H2O [cytosol] + Hg2+ [cytosol] → ADP [cytosol] + H+ [cytosol] + Hg2+ [periplasm] + phosphate [cytosol]

147. Hg2+ diffusion extracellular to periplasm (HG2tex)
   Hg2+ [extracellular space] ⇌ Hg2+ [periplasm]

148. L-histidine diffusion extracellular to periplasm (HIS_Ltex)
   L-histidine [extracellular space] ⇌ L-histidine [periplasm]

149. L-histidine reversible transport via proton symport, periplasmatic (HISt2rpp)
   H+ [periplasm] + L-histidine [periplasm] ⇌ H+ [cytosol] + L-histidine [cytosol]

150. Hypoxanthine diffusion extracellular to periplasm (HXANtex)
   Hypoxanthine [extracellular space] ⇌ Hypoxanthine [periplasm]

151. Hypoxanthine Transport, periplasmatic (HYXNtpp)
   Hypoxanthine [periplasm] ⇌ Hypoxanthine [cytosol]

152. proton diffusion extracellular to periplasm (Htex)
   H+ [extracellular space] ⇌ H+ [periplasm]

153. L-isoleucine diffusion extracellular to periplasm (ILE_Ltex)
   L-isoleucine [extracellular space] ⇌ L-isoleucine [periplasm]

154. L-isoleucine reversible transport via proton symport, periplasmatic (ILEt2rpp)
   H+ [periplasm] + L-isoleucine [periplasm] ⇌ H+ [cytosol] + L-isoleucine [cytosol]

155. Transport of L-Isoleucine  via Sodium Symport, periplasmatic (ILEt4pp)
   L-isoleucine [periplasm] + Sodium [periplasm] → L-isoleucine [cytosol] + Sodium [cytosol]

156. Isethionic acid diffusion extracellular to periplasm (ISETACtex)
   Isethionic acid [extracellular space] ⇌ Isethionic acid [periplasm]

157. isethionate transport via ABC system, periplasmatic (ISETACabcpp)
   ATP [cytosol] + H2O [cytosol] + Isethionic acid [periplasm] → ADP [cytosol] + H+ [cytosol] + Isethionic acid [cytosol] + phosphate [cytosol]

158. L-cysteate(1-) diffusion extracellular to periplasm (LCYSTtex)
   L-cysteate(1-) [extracellular space] ⇌ L-cysteate(1-) [periplasm]

159. L-cysteate transport via ABC system, periplasmatic (LCYSTabcpp)
   L-cysteate(1-) [periplasm] + ATP [cytosol] + H2O [cytosol] → L-cysteate(1-) [cytosol] + ADP [cytosol] + H+ [cytosol] + phosphate [cytosol]

160. L-leucine diffusion extracellular to periplasm (LEU_Ltex)
   L-leucine [extracellular space] ⇌ L-leucine [periplasm]

161. L-leucine reversible transport via proton symport, periplasmatic (LEUt2rpp)
   H+ [periplasm] + L-leucine [periplasm] ⇌ H+ [cytosol] + L-leucine [cytosol]

162. Transport of L-Leucine via Sodium Symport, periplasmatic (LEUt4pp)
   L-leucine [periplasm] + Sodium [periplasm] → L-leucine [cytosol] + Sodium [cytosol]

163. L-lysine diffusion extracellular to periplasm (LYS_Ltex)
   L-lysine [extracellular space] ⇌ L-lysine [periplasm]

164. L-lysine transport out via proton antiport (cytoplasm to extracellular), periplasmatic (LYSt3pp)
   H+ [periplasm] + L-lysine [cytosol] → H+ [cytosol] + L-lysine [periplasm]

165. Maltose diffusion extracellular to periplasm (MALTtex)
   Maltose [extracellular space] ⇌ Maltose [periplasm]

166. maltose transport via PEP:Pyr PTS, periplasmatic (MALTptspp)
   Maltose [periplasm] + Phosphoenolpyruvate [cytosol] → Maltose 6-phosphate [cytosol] + Pyruvate [cytosol]

167. (S)-malate(2-) diffusion extracellular to periplasm (MAL_Ltex)
   L-malate [extracellular space] ⇌ L-malate [periplasm]

168. na1[c]/malate symporter, periplasmatic (MALNAtpp)
   L-malate [periplasm] + Sodium [periplasm] ⇌ L-malate [cytosol] + Sodium [cytosol]

169. L-malate reversible transport via proton symport, periplasmatic (MALt2rpp)
   H+ [periplasm] + L-malate [periplasm] ⇌ H+ [cytosol] + L-malate [cytosol]

170. D-Mannose diffusion extracellular to periplasm (MANtex)
   D-Mannose [extracellular space] ⇌ D-Mannose [periplasm]

171. D-mannose transport via PEP:Pyr PTS, periplasmatic (MANptspp)
   D-Mannose [periplasm] + Phosphoenolpyruvate [cytosol] → D-Mannose 6-phosphate [cytosol] + Pyruvate [cytosol]

172. methanol diffusion extracellular to periplasm (MEOHtex)
   methanol [extracellular space] ⇌ methanol [periplasm]

173. Methanol Diffusion, periplasmatic (MEOHt2pp)
   methanol [periplasm] ⇌ methanol [cytosol]

174. L-methionyl-L-alanine diffusion extracellular to periplasm (METALAtex)
   L-methionyl-L-alanine [extracellular space] ⇌ L-methionyl-L-alanine [periplasm]

175. L-methionyl-L-alanine transport via ABC system, periplasmatic (METALAabcpp)
   ATP [cytosol] + H2O [cytosol] + L-methionyl-L-alanine [periplasm] → ADP [cytosol] + H+ [cytosol] + L-methionyl-L-alanine [cytosol] + phosphate [cytosol]

176. L-methionine-R-sulfoxide diffusion extracellular to periplasm (METSOX_R_Ltex)
   L-methionine-R-sulfoxide [extracellular space] ⇌ L-methionine-R-sulfoxide [periplasm]

177. L-methionine R-oxide transport via ABC system, periplasmatic (METSOX2abcpp)
   ATP [cytosol] + H2O [cytosol] + L-methionine-R-sulfoxide [periplasm] → ADP [cytosol] + H+ [cytosol] + L-methionine-R-sulfoxide [cytosol] + phosphate [cytosol]

178. L-Methionine Sulfoxide diffusion extracellular to periplasm (METSOX_S_Ltex)
   L-Methionine Sulfoxide [extracellular space] ⇌ L-Methionine Sulfoxide [periplasm]

179. L-methionine S-oxide transport via ABC system, periplasmatic (METSOX1abcpp)
   ATP [cytosol] + H2O [cytosol] + L-Methionine Sulfoxide [periplasm] → ADP [cytosol] + H+ [cytosol] + L-Methionine Sulfoxide [cytosol] + phosphate [cytosol]

180. D-Methionine diffusion extracellular to periplasm (MET_Dtex)
   D-Methionine [extracellular space] ⇌ D-Methionine [periplasm]

181. D-methionine transport via ABC system, periplasmatic (METDabcpp)
   ATP [cytosol] + H2O [cytosol] + D-Methionine [periplasm] → ADP [cytosol] + H+ [cytosol] + D-Methionine [cytosol] + phosphate [cytosol]

182. L-methionine diffusion extracellular to periplasm (MET_Ltex)
   L-methionine [extracellular space] ⇌ L-methionine [periplasm]

183. L-methionine transport via ABC system, periplasmatic (METabcpp)
   ATP [cytosol] + H2O [cytosol] + L-methionine [periplasm] → ADP [cytosol] + H+ [cytosol] + L-methionine [cytosol] + phosphate [cytosol]

184. L-methionine reversible transport via proton symport, periplasmatic (METt2rpp)
   H+ [periplasm] + L-methionine [periplasm] ⇌ H+ [cytosol] + L-methionine [cytosol]

185. magnesium diffusion extracellular to periplasm (MG2tex)
   magnesium [extracellular space] ⇌ magnesium [periplasm]

186. magnesium transport via ABC system, periplasmatic (MG2abcpp)
   ATP [cytosol] + H2O [cytosol] + magnesium [periplasm] → ADP [cytosol] + H+ [cytosol] + magnesium [cytosol] + phosphate [cytosol]

187. magnesium transport in/out via permease (no H+), periplasmatic (MGt5pp)
   magnesium [cytosol] ⇌ magnesium [periplasm]

188. Menaquinone Secretion/ Uptake (Menaquinone 8), periplasmatic (MK8tpp)
   Menaquinone 8 [cytosol] ⇌ Menaquinone 8 [periplasm]

189. Menaquinone 8 diffusion extracellular to periplasm (MQN8tex)
   Menaquinone 8 [extracellular space] ⇌ Menaquinone 8 [periplasm]

190. Mn2+ diffusion extracellular to periplasm (MN2tex)
   Mn2+ [extracellular space] ⇌ Mn2+ [periplasm]

191. manganese transport in via proton symport, periplasmatic (MNt2pp)
   H+ [periplasm] + Mn2+ [periplasm] → H+ [cytosol] + Mn2+ [cytosol]

192. D-Mannitol diffusion extracellular to periplasm (MNLtex)
   D-Mannitol [extracellular space] ⇌ D-Mannitol [periplasm]

193. mannitol transport via PEP:Pyr PTS, periplasmatic (MNLptspp)
   D-Mannitol [periplasm] + Phosphoenolpyruvate [cytosol] → D-Mannitol 1-phosphate [cytosol] + Pyruvate [cytosol]

194. 3-(n-Morpholino)Propanesulfonic Acid diffusion extracellular to periplasm (MOPStex)
   3-(n-Morpholino)Propanesulfonic Acid [extracellular space] ⇌ 3-(n-Morpholino)Propanesulfonic Acid [periplasm]

195. MOPS transport via ABC system, periplasmatic (MOPSabcpp)
   ATP [cytosol] + H2O [cytosol] + 3-(n-Morpholino)Propanesulfonic Acid [periplasm] → ADP [cytosol] + H+ [cytosol] + 3-(n-Morpholino)Propanesulfonic Acid [cytosol] + phosphate [cytosol]

196. methanesulfonate diffusion extracellular to periplasm (MSO3tex)
   methanesulfonate [extracellular space] ⇌ methanesulfonate [periplasm]

197. methanesulfonate transport via ABC system (periplasm), periplasmatic (MSO3abcpp)
   ATP [cytosol] + H2O [cytosol] + methanesulfonate [periplasm] → ADP [cytosol] + H+ [cytosol] + methanesulfonate [cytosol] + phosphate [cytosol]

198. Sodium diffusion extracellular to periplasm (NA1tex)
   Sodium [extracellular space] ⇌ Sodium [periplasm]

199. Nicotinic acid transport by proton symport reversible, periplasmatic (NACt2rpp)
   H+ [cytosol] + Nicotinate [cytosol] ⇌ H+ [periplasm] + Nicotinate [periplasm]

200. Nicotinate diffusion extracellular to periplasm (NACtex)
   Nicotinate [extracellular space] ⇌ Nicotinate [periplasm]

201. Nitrosochloramphenicol diffusion extracellular to periplasm (NCHLPHNCLtex)
   Nitrosochloramphenicol [extracellular space] ⇌ Nitrosochloramphenicol [periplasm]

202. Nitrosochloramphenicol transport, reversible, hypothetical reaction, periplasmatic (tNCAPpp)
   Nitrosochloramphenicol [periplasm] ⇌ Nitrosochloramphenicol [cytosol]

203. Transport of Ammonium ion, periplasmatic (NH4tbpp)
   Ammonium [periplasm] ⇌ Ammonium [cytosol]

204. Ammonium diffusion extracellular to periplasm (NH4tex)
   Ammonium [extracellular space] ⇌ Ammonium [periplasm]

205. Nitrite diffusion extracellular to periplasm (NO2tex)
   Nitrite [extracellular space] ⇌ Nitrite [periplasm]

206. Nitrate diffusion extracellular to periplasm (NO3tex)
   Nitrate [extracellular space] ⇌ Nitrate [periplasm]

207. nitrate transport via ABC system, periplasmatic (NO3abcpp), EC 3.6.3.26
   ATP [cytosol] + H2O [cytosol] + Nitrate [periplasm] → ADP [cytosol] + H+ [cytosol] + Nitrate [cytosol] + phosphate [cytosol]

208. nitrate transport in via proton symport, periplasmatic (NO3t2pp)
   H+ [periplasm] + Nitrate [periplasm] → H+ [cytosol] + Nitrate [cytosol]

209. nitrate transport in via nitrite antiport, periplasmatic (NO3t7pp)
   Nitrite [cytosol] + Nitrate [periplasm] → Nitrite [periplasm] + Nitrate [cytosol]

210. Nitrazepam, Benzalin, Neozepam diffusion extracellular to periplasm (NZPtex)
   Nitrazepam, Benzalin, Neozepam [extracellular space] ⇌ Nitrazepam, Benzalin, Neozepam [periplasm]

211. Nitrazepam transport, reversible, hypothetical reaction, periplasmatic (tNZPpp)
   Nitrazepam, Benzalin, Neozepam [periplasm] ⇌ Nitrazepam, Benzalin, Neozepam [cytosol]

212. O2 diffusion extracellular to periplasm (O2tex)
   O2 [extracellular space] ⇌ O2 [periplasm]

213. O2 Transport (Diffusion), periplasmatic (O2tpp)
   O2 [periplasm] ⇌ O2 [cytosol]

214. octadecanoate (n-C18:0) diffusion extracellular to periplasm (OCDCAtex)
   octadecanoate (n-C18:0) [extracellular space] ⇌ octadecanoate (n-C18:0) [periplasm]

215. Octadecanoate transport via proton symport, periplasmatic (OCDCAt2pp)
   H+ [periplasm] + octadecanoate (n-C18:0) [periplasm] → H+ [cytosol] + octadecanoate (n-C18:0) [cytosol]

216. Oxalate secretion by diffusion, periplasmatic (OXAtepp)
   oxalate(2-) [cytosol] → oxalate(2-) [periplasm]

217. oxalate(2-) diffusion extracellular to periplasm (OXAtex)
   oxalate(2-) [extracellular space] ⇌ oxalate(2-) [periplasm]

218. Lead diffusion extracellular to periplasm (PBtex)
   Lead [extracellular space] ⇌ Lead [periplasm]

219. Lead (Pb+2) ABC transporter, periplasmatic (PBtpp)
   ATP [cytosol] + H2O [cytosol] + Lead [cytosol] → ADP [cytosol] + H+ [cytosol] + Lead [periplasm] + phosphate [cytosol]

220. Protoheme diffusion extracellular to periplasm (PHEMEtex)
   Protoheme [extracellular space] ⇌ Protoheme [periplasm]

221. Heme transport via ABC system, periplasmatic (HEMEtipp)
   ATP [cytosol] + H2O [cytosol] + Protoheme [periplasm] → ADP [cytosol] + H+ [cytosol] + Protoheme [cytosol] + phosphate [cytosol]

222. L-phenylalanine diffusion extracellular to periplasm (PHE_Ltex)
   L-phenylalanine [extracellular space] ⇌ L-phenylalanine [periplasm]

223. L-phenylalanine transport via proton symport, periplasmatic (PHEt2pp)
   H+ [periplasm] + L-phenylalanine [periplasm] → H+ [cytosol] + L-phenylalanine [cytosol]

224. Transport of L-Phenylalanine  via Diffusion, periplasmatic (PHEtecpp)
   L-phenylalanine [periplasm] ⇌ L-phenylalanine [cytosol]

225. Pimelate diffusion extracellular to periplasm (PIMEtex)
   Pimelate [extracellular space] ⇌ Pimelate [periplasm]

226. pimelate transport via diffusion, reversible, periplasmatic (PIMEtrpp)
   Pimelate [periplasm] ⇌ Pimelate [cytosol]

227. phosphate transport via ABC system, periplasmatic (PIabcpp)
   ATP [cytosol] + H2O [cytosol] + phosphate [periplasm] → ADP [cytosol] + H+ [cytosol] + 2 phosphate [cytosol]

228. PIt6b irreversible, periplasmatic (PIt6bipp)
   H+ [periplasm] + phosphate [periplasm] → H+ [cytosol] + phosphate [cytosol]

229. PIt7ir, periplasmatic (PIt7irpp)
   3 Sodium [periplasm] + phosphate [periplasm] → 3 Sodium [cytosol] + phosphate [cytosol]

230. hydrogenphosphate diffusion extracellular to periplasm (PItex)
   phosphate [extracellular space] ⇌ phosphate [periplasm]

231. (R)-Pantothenate diffusion extracellular to periplasm (PNTO_Rtex)
   (R)-Pantothenate [extracellular space] ⇌ (R)-Pantothenate [periplasm]

232. Pantothenate sodium symporter, periplasmatic (PNTOt4pp)
   Sodium [periplasm] + (R)-Pantothenate [periplasm] → Sodium [cytosol] + (R)-Pantothenate [cytosol]

233. propionate diffusion extracellular to periplasm (PPAtex)
   Propionate [extracellular space] ⇌ Propionate [periplasm]

234. propionate transport in via proton symport irreversible, periplasmatic (PPAt2ipp)
   H+ [periplasm] + Propionate [periplasm] → H+ [cytosol] + Propionate [cytosol]

235. Propionate transport via proton symport reversible, periplasmatic (PPAt2rpp)
   H+ [cytosol] + Propionate [cytosol] ⇌ H+ [periplasm] + Propionate [periplasm]

236. Diphosphate export via proton symport, periplasmatic (PPIt2epp)
   H+ [cytosol] + Diphosphate [cytosol] → H+ [periplasm] + Diphosphate [periplasm]

237. Diphosphate diffusion extracellular to periplasm (PPItex)
   Diphosphate [extracellular space] ⇌ Diphosphate [periplasm]

238. L-proline diffusion extracellular to periplasm (PRO_Ltex)
   L-proline [extracellular space] ⇌ L-proline [periplasm]

239. L-proline transport via ABC system, periplasmatic (PROabcpp)
   ATP [cytosol] + H2O [cytosol] + L-proline [periplasm] → ADP [cytosol] + H+ [cytosol] + phosphate [cytosol] + L-proline [cytosol]

240. Na+/Proline-L Symporter, periplasmatic (PROt4pp)
   Sodium [periplasm] + L-proline [periplasm] → Sodium [cytosol] + L-proline [cytosol]

241. Pyridoxamine diffusion extracellular to periplasm (PYDAMtex)
   Pyridoxamine [extracellular space] ⇌ Pyridoxamine [periplasm]

242. Pyridoxamine transport via ECF transporter, periplasmatic (PYDAMabcpp)
   ATP [cytosol] + H2O [cytosol] + Pyridoxamine [periplasm] → ADP [cytosol] + H+ [cytosol] + phosphate [cytosol] + Pyridoxamine [cytosol]

243. Pyridoxine diffusion extracellular to periplasm (PYDXNtex)
   Pyridoxine [extracellular space] ⇌ Pyridoxine [periplasm]

244. Pyridoxine transport via ECF transporter, periplasmatic (PYDXNabcpp)
   ATP [cytosol] + H2O [cytosol] + Pyridoxine [periplasm] → ADP [cytosol] + H+ [cytosol] + phosphate [cytosol] + Pyridoxine [cytosol]

245. Pyridoxal diffusion extracellular to periplasm (PYDXtex)
   Pyridoxal [extracellular space] ⇌ Pyridoxal [periplasm]

246. Pyridoxal transport via ECF transporter, periplasmatic (PYDXabcpp)
   ATP [cytosol] + H2O [cytosol] + Pyridoxal [periplasm] → ADP [cytosol] + H+ [cytosol] + phosphate [cytosol] + Pyridoxal [cytosol]

247. R406 diffusion extracellular to periplasm (R406tex)
   R406 [extracellular space] ⇌ R406 [periplasm]

248. R788 (Fostamatinib) diffusion extracellular to periplasm (R788tex)
   R788 (Fostamatinib) [extracellular space] ⇌ R788 (Fostamatinib) [periplasm]

249. Salicin diffusion extracellular to periplasm (SALCNtex)
   Salicin [extracellular space] ⇌ Salicin [periplasm]

250. salicin transport via PEP:Pyr PTS, periplasmatic (SALCptspp)
   Phosphoenolpyruvate [cytosol] + Salicin [periplasm] → Pyruvate [cytosol] + Salicin 6-phosphate [cytosol]

251. D-glucitol diffusion extracellular to periplasm (SBT_Dtex)
   D-glucitol [extracellular space] ⇌ D-glucitol [periplasm]

252. D sorbitol transport via PEPPyr PTS, periplasmatic (SBTptspp)
   Phosphoenolpyruvate [cytosol] + D-glucitol [periplasm] → Pyruvate [cytosol] + D-Sorbitol 6-phosphate [cytosol]

253. D-serine diffusion extracellular to periplasm (SER_Dtex)
   D-serine [extracellular space] ⇌ D-serine [periplasm]

254. d_Serine transport via proton symport, periplasmatic (DSERt2rpp)
   H+ [periplasm] + D-serine [periplasm] ⇌ H+ [cytosol] + D-serine [cytosol]

255. L-serine diffusion extracellular to periplasm (SER_Ltex)
   L-serine [extracellular space] ⇌ L-serine [periplasm]

256. L-serine reversible transport via proton symport, periplasmatic (SERt2rpp)
   H+ [periplasm] + L-serine [periplasm] ⇌ H+ [cytosol] + L-serine [cytosol]

257. sulfate diffusion extracellular to periplasm (SO4tex)
   sulfate [extracellular space] ⇌ sulfate [periplasm]

258. sulfate transport in via proton symport, periplasmatic (SO4t2pp)
   H+ [periplasm] + sulfate [periplasm] ⇌ H+ [cytosol] + sulfate [cytosol]

259. sulfate transport via ABC system, periplasmatic (SULabcpp), EC 3.6.3.25
   ATP [cytosol] + H2O [cytosol] + sulfate [periplasm] → ADP [cytosol] + H+ [cytosol] + phosphate [cytosol] + sulfate [cytosol]

260. Spermidine diffusion extracellular to periplasm (SPMDtex)
   Spermidine [extracellular space] ⇌ Spermidine [periplasm]

261. spermidine transport via ABC system, periplasmatic (SPMDabcpp), EC 3.6.3.31
   ATP [cytosol] + H2O [cytosol] + Spermidine [periplasm] → ADP [cytosol] + H+ [cytosol] + phosphate [cytosol] + Spermidine [cytosol]

262. Dopamine transport out via proton symport, periplasmatic (SRTNt2pp)
   H+ [cytosol] + Serotonin [cytosol] → H+ [periplasm] + Serotonin [periplasm]

263. serotonin(1+) diffusion extracellular to periplasm (SRTNtex)
   Serotonin [extracellular space] ⇌ Serotonin [periplasm]

264. Succinate diffusion extracellular to periplasm (SUCCtex)
   Succinate [extracellular space] ⇌ Succinate [periplasm]

265. succinate transport via proton symport, periplasmatic (SUCCt2rpp)
   H+ [periplasm] + Succinate [periplasm] ⇌ H+ [cytosol] + Succinate [cytosol]

266. Sucrose diffusion extracellular to periplasm (SUCRtex)
   Sucrose [extracellular space] ⇌ Sucrose [periplasm]

267. sucrose transport via PEP:Pyr PTS, periplasmatic (SUCptspp)
   Phosphoenolpyruvate [cytosol] + Sucrose [periplasm] → Pyruvate [cytosol] + Sucrose 6-phosphate [cytosol]

268. sulfoacetate diffusion extracellular to periplasm (SULFACtex)
   sulfoacetate [extracellular space] ⇌ sulfoacetate [periplasm]

269. sulfoacetate transport via ABC system, periplasmatic (SULFACabcpp)
   ATP [cytosol] + H2O [cytosol] + sulfoacetate [periplasm] → ADP [cytosol] + H+ [cytosol] + phosphate [cytosol] + sulfoacetate [cytosol]

270. Taurine diffusion extracellular to periplasm (TAURtex)
   Taurine [extracellular space] ⇌ Taurine [periplasm]

271. taurine transport via ABC system, periplasmatic (TAURabcpp), EC 3.6.3.36
   ATP [cytosol] + H2O [cytosol] + Taurine [periplasm] → ADP [cytosol] + H+ [cytosol] + phosphate [cytosol] + Taurine [cytosol]

272. Thiamin diffusion extracellular to periplasm (THMtex)
   Thiamin [extracellular space] ⇌ Thiamin [periplasm]

273. thiamine transport via ABC system, periplasmatic (THMabcpp)
   ATP [cytosol] + H2O [cytosol] + Thiamin [periplasm] → ADP [cytosol] + H+ [cytosol] + phosphate [cytosol] + Thiamin [cytosol]

274. Trehalose diffusion extracellular to periplasm (TREtex)
   Trehalose [extracellular space] ⇌ Trehalose [periplasm]

275. trehalose transport via PEP:Pyr PTS, periplasmatic (TREptspp), EC 2.7.1.69
   Phosphoenolpyruvate [cytosol] + Trehalose [periplasm] → Pyruvate [cytosol] + alpha,alpha-Trehalose 6-phosphate [cytosol]

276. L-tryptophan diffusion extracellular to periplasm (TRP_Ltex)
   L-tryptophan [extracellular space] ⇌ L-tryptophan [periplasm]

277. L-tryptophan reversible transport via proton symport, periplasmatic (TRPt2rpp)
   H+ [periplasm] + L-tryptophan [periplasm] ⇌ H+ [cytosol] + L-tryptophan [cytosol]

278. Tryptamine transport out via proton symport, periplasmatic (TRYPTAt2pp)
   H+ [cytosol] + Tryptamine [cytosol] → H+ [periplasm] + Tryptamine [periplasm]

279. Tryptamine diffusion extracellular to periplasm (TRYPTAtex)
   Tryptamine [extracellular space] ⇌ Tryptamine [periplasm]

280. thiosulfate(2-) diffusion extracellular to periplasm (TSULtex)
   thiosulfate(2-) [extracellular space] ⇌ thiosulfate(2-) [periplasm]

281. thiosulfate transport via ABC system, periplasmatic (TSULabcpp), EC 3.6.3.25
   ATP [cytosol] + H2O [cytosol] + thiosulfate(2-) [periplasm] → ADP [cytosol] + H+ [cytosol] + phosphate [cytosol] + thiosulfate(2-) [cytosol]

282. tetradecanoate (n-C14:0) diffusion extracellular to periplasm (TTDCAtex)
   tetradecanoate (n-C14:0) [extracellular space] ⇌ tetradecanoate (n-C14:0) [periplasm]

283. Tetradecanoate transport via proton symport, periplasmatic (TTDCAt2pp)
   H+ [periplasm] + tetradecanoate (n-C14:0) [periplasm] → H+ [cytosol] + tetradecanoate (n-C14:0) [cytosol]

284. L-tyrosine diffusion extracellular to periplasm (TYR_Ltex)
   L-tyrosine [extracellular space] ⇌ L-tyrosine [periplasm]

285. L-tyrosine reversible transport via proton symport, periplasmatic (TYRt2rpp)
   H+ [periplasm] + L-tyrosine [periplasm] ⇌ H+ [cytosol] + L-tyrosine [cytosol]

286. uracil diffusion extracellular to periplasm (URAtex)
   uracil [extracellular space] ⇌ uracil [periplasm]

287. uracil transport in via proton symport, periplasmatic (URAt2pp)
   H+ [periplasm] + uracil [periplasm] → H+ [cytosol] + uracil [cytosol]

288. L-valine diffusion extracellular to periplasm (VAL_Ltex)
   L-valine [extracellular space] ⇌ L-valine [periplasm]

289. L-valine reversible transport via proton symport, periplasmatic (VALt2rpp)
   H+ [periplasm] + L-valine [periplasm] ⇌ H+ [cytosol] + L-valine [cytosol]

290. L-Valine Transport in via Sodium Symport, periplasmatic (VALt4pp)
   Sodium [periplasm] + L-valine [periplasm] → Sodium [cytosol] + L-valine [cytosol]

291. Xanthine diffusion extracellular to periplasm (XANtex)
   Xanthine [extracellular space] ⇌ Xanthine [periplasm]

292. xanthine transport in via proton symport, periplasmatic (XANt2rpp)
   H+ [periplasm] + Xanthine [periplasm] ⇌ H+ [cytosol] + Xanthine [cytosol]